pyrimidine deoxyribonucleotides de novo biosynthesis IV in an organism or community that the file does not name
Subsystem of filtered-Reactions.tbl (DriesClose/Validation-PaRMMoSaHN), a genome-scale metabolic model of an organism or community that the file does not name. It holds 24 reactions and 23 genes.

1. ATP phosphohydrolase (protein-secreting), EC 7.1.2.2, 3.6.3.14
   H2O + ATP -> Phosphate + H+ + ADP  (cytosol)
   Genes: (KDHFCO_10065 and KDHFCO_10075) or KDHFCO_01420 or KDHFCO_01425 or KDHFCO_01725 or KDHFCO_01730 or KDHFCO_06260 or KDHFCO_06265 or KDHFCO_06510 or KDHFCO_08035 or KDHFCO_08250 or KDHFCO_08415 or KDHFCO_09605 or KDHFCO_09630 or KDHFCO_09810 or KDHFCO_09815 or KDHFCO_10050 or KDHFCO_10265

2. UTP phosphohydrolase, EC 3.6.1.15
   H2O + UTP -> Phosphate + H+ + UDP  (cytosol)
   Genes: KDHFCO_08035

3. GTP phosphohydrolase (vesicle-releasing), EC 3.6.1.15
   H2O + GTP -> Phosphate + H+ + GDP  (cytosol)
   Genes: KDHFCO_08035

4. CTP phosphohydrolase, EC 3.6.1.15
   H2O + CTP -> Phosphate + H+ + CDP  (cytosol)
   Genes: KDHFCO_08035

5. 2'-Deoxycytidine diphosphate:oxidized-thioredoxin 2'-oxidoreductase, EC 1.17.4.1
   CDP + trdrd -> H2O + dCDP + trdox  (cytosol)
   Genes: KDHFCO_08005 and KDHFCO_08010

6. 2'-Deoxyribonucleoside diphosphate:oxidized-thioredoxin 2'-oxidoreductase, EC 1.17.4.1
   H2O + trdox + 2'-Deoxyribonucleoside diphosphate <-> trdrd + Ribonucleoside diphosphate  (cytosol)
   Genes: KDHFCO_08005 and KDHFCO_08010

7. 2'-Deoxyadenosine 5'-diphosphate:oxidized-thioredoxin 2'-oxidoreductase, EC 1.17.4.1
   ADP + trdrd -> H2O + dADP + trdox  (cytosol)
   Genes: KDHFCO_08005 and KDHFCO_08010

8. 2'-Deoxyguanosine 5'-diphosphate:oxidized-thioredoxin 2'-oxidoreductase, EC 1.17.4.1
   GDP + trdrd -> H2O + dGDP + trdox  (cytosol)
   Genes: KDHFCO_08005 and KDHFCO_08010

9. 2'-Deoxyuridine 5'-diphosphate:oxidized-thioredoxin 2'-oxidoreductase, EC 1.17.4.1
   UDP + trdrd -> H2O + dUDP + trdox  (cytosol)
   Genes: KDHFCO_08005 and KDHFCO_08010

10. ATP:dUMP phosphotransferase, EC 2.7.4.12, 2.7.4.13, 2.7.4.9
   H+ + ATP + dUMP <-> ADP + dUDP  (cytosol)
   Genes: KDHFCO_02175

11. Thiamin diphosphate phosphohydrolase, EC 3.6.1.15
   H2O + TPP -> Phosphate + 2 H+ + Thiamine phosphate  (cytosol)
   Genes: KDHFCO_08035

12. ITP phosphohydrolase, EC 3.6.1.15
   H2O + ITP -> Phosphate + H+ + IDP  (cytosol)
   Genes: KDHFCO_08035

13. NTP phosphohydrolase, EC 3.6.1.15
   H2O + NTP -> Phosphate + H+ + NDP  (cytosol)
   Genes: KDHFCO_08035

14. dUTP nucleotidohydrolase, EC 3.6.1.15
   H2O + dUTP -> Phosphate + H+ + dUDP  (cytosol)
   Genes: KDHFCO_08035

15. dCTP aminohydrolase (dUMP-forming), EC 3.5.4.30
   2 H2O + dCTP -> PPi + H+ + NH3 + dUMP  (cytosol)

16. 5,10-Methylenetetrahydrofolate:dUMP C-methyltransferase, EC 2.1.1.45
   5-10-Methylenetetrahydrofolate + dUMP -> Dihydrofolate + dTMP  (cytosol)
   Genes: KDHFCO_05035

17. ATP:dTMP phosphotransferase, EC 2.7.4.12, 2.7.4.13, 2.7.4.9
   H+ + ATP + dTMP <-> ADP + dTDP  (cytosol)
   Genes: KDHFCO_02175 or KDHFCO_11165

18. TMDSf, EC 2.1.1.45
   5-10-Methylenetetrahydrofolate + dUMP + FMNH2 <-> H+ + FMN + Tetrahydrofolate + dTMP  (cytosol)
   Genes: KDHFCO_05035

19. nucleoside-triphosphatase (dITP), EC 3.6.1.15
   H2O + dITP -> Phosphate + H+ + dIDP  (cytosol)
   Genes: KDHFCO_08035

20. nucleoside-triphosphatase (XTP), EC 3.6.1.15
   H2O + XTP -> Phosphate + H+ + XDP  (cytosol)
   Genes: KDHFCO_08035

21. nucleoside triphosphate phosphohydrolase, EC 3.6.1.15
   H2O + dGTP -> Phosphate + H+ + dGDP  (cytosol)
   Genes: KDHFCO_08035

22. nucleoside triphosphate phosphohydrolase, EC 3.6.1.15
   H2O + dATP -> Phosphate + H+ + dADP  (cytosol)
   Genes: KDHFCO_08035

23. nucleoside triphosphate phosphohydrolase, EC 3.6.1.15
   H2O + dCTP -> Phosphate + H+ + dCDP  (cytosol)
   Genes: KDHFCO_08035

24. NUCLEOSIDE-TRIPHOSPHATASE-RXN, EC 3.6.1.15
   H2O + TTP -> Phosphate + H+ + dTDP  (cytosol)
   Genes: KDHFCO_08035